Biosynthesis of secondary metabolites - Congregicoccus parvus (part 1 of 2)
KEGG pathway oba01110
Organism: Congregicoccus parvus (Prokaryotes > Bacteria > Verrucomicrobiota > Congregicoccus)
Genes are placed on KEGG's reference pathway by orthology. The organism may not use every step.
Only part of this genome's gene assignments is listed here.
Class: Pathway map

## Heme biosynthesis, plants and bacteria, glutamate => heme (module M00121, complete in this genome)
1. L-Glutamate <=> L-Glutamyl-tRNA(Glu). tRNA(Glu) + L-Glutamate + ATP <=> L-Glutamyl-tRNA(Glu) + Diphosphate + AMP (R05578, EC 6.1.1.17). Catalysed by glutamyl-tRNA synthetase: gltX (ASA1KI_18130), gluQRS (ASA1KI_44330).
2. L-Glutamyl-tRNA(Glu) <=> (S)-4-Amino-5-oxopentanoate. L-Glutamyl-tRNA(Glu) + NADPH + H+ <=> (S)-4-Amino-5-oxopentanoate + tRNA(Glu) + NADP+ (R04109, EC 1.2.1.70). Catalysed by glutamyl-tRNA reductase: hemA (ASA1KI_29870).
3. (S)-4-Amino-5-oxopentanoate <=> 5-Aminolevulinate. 5-Aminolevulinate <=> (S)-4-Amino-5-oxopentanoate (R02272, EC 5.4.3.8). Catalysed by glutamate-1-semialdehyde 2,1-aminomutase: hemL (ASA1KI_33650).
4. 5-Aminolevulinate <=> Porphobilinogen. 2 5-Aminolevulinate <=> Porphobilinogen + 2 H2O (R00036, EC 4.2.1.24). Catalysed by porphobilinogen synthase: hemB (ASA1KI_33940).
5. Porphobilinogen <=> Hydroxymethylbilane. Reaction R00084.
6. Hydroxymethylbilane <=> Uroporphyrinogen III. Hydroxymethylbilane <=> Uroporphyrinogen III + H2O (R03165, EC 4.2.1.75). Catalysed by uroporphyrinogen III methyltransferase / synthase: cobA (ASA1KI_34860).
7. Uroporphyrinogen III <=> Coproporphyrinogen III. Uroporphyrinogen III <=> Coproporphyrinogen III + 4 CO2 (R03197, EC 4.1.1.37). Catalysed by uroporphyrinogen decarboxylase: ASA1KI_15410.
8. Coproporphyrinogen III <=> Protoporphyrinogen IX. Coproporphyrinogen III + Oxygen <=> Protoporphyrinogen IX + 2 CO2 + 2 H2O (R03220, EC 1.3.3.3). Catalysed by coproporphyrinogen III oxidase: hemF (ASA1KI_28570). Alternatively: Coproporphyrinogen III + 2 S-Adenosyl-L-methionine <=> Protoporphyrinogen IX + 2 CO2 + 2 L-Methionine + 2 5'-Deoxyadenosine (R06895, EC 1.3.98.3). Catalysed by oxygen-independent coproporphyrinogen III oxidase: hemN (ASA1KI_28550).
9. Protoporphyrinogen IX <=> Protoporphyrin. Protoporphyrinogen IX + 3 Oxygen <=> Protoporphyrin + 3 Hydrogen peroxide (R03222, EC 1.3.3.4). Catalysed by protoporphyrinogen/coproporphyrinogen III oxidase: hemG (ASA1KI_28540).
10. Protoporphyrin <=> Heme. Protoporphyrin + Fe2+ <=> Heme + 2 H+ (R00310, EC 4.98.1.1). Catalysed by protoporphyrin/coproporphyrin ferrochelatase: hemH (ASA1KI_28520).

## Valine/isoleucine biosynthesis, pyruvate => valine / 2-oxobutanoate => isoleucine (module M00019, complete in this genome)
1. Pyruvate <=> (S)-2-Acetolactate. (S)-2-Acetolactate + CO2 <=> 2 Pyruvate (R00226, EC 2.2.1.6). Catalysed by acetolactate synthase I/II/III large subunit: ilvB_1 (ASA1KI_25200), ilvB_2 (ASA1KI_30910); acetolactate synthase I/III small subunit: ilvN (ASA1KI_34890).
2. (S)-2-Acetolactate <=> 3-Hydroxy-3-methyl-2-oxobutanoic acid (R05071, EC 1.1.1.86). Catalysed by ketol-acid reductoisomerase: ilvC (ASA1KI_34880).
3. 3-Hydroxy-3-methyl-2-oxobutanoic acid <=> (R)-2,3-Dihydroxy-3-methylbutanoate. (R)-2,3-Dihydroxy-3-methylbutanoate + NADP+ <=> 3-Hydroxy-3-methyl-2-oxobutanoic acid + NADPH + H+ (R04440, EC 1.1.1.86). Catalysed by ketol-acid reductoisomerase: ilvC.
- Alternative to steps 2-3: (S)-2-Acetolactate => (R)-2,3-Dihydroxy-3-methylbutanoate. (R)-2,3-Dihydroxy-3-methylbutanoate + NADP+ <=> (S)-2-Acetolactate + NADPH + H+ (R04439, EC 1.1.1.86). Catalysed by ketol-acid reductoisomerase: ilvC.
4. (R)-2,3-Dihydroxy-3-methylbutanoate <=> 3-Methyl-2-oxobutanoic acid. (R)-2,3-Dihydroxy-3-methylbutanoate <=> 3-Methyl-2-oxobutanoic acid + H2O (R04441, EC 4.2.1.9). Catalysed by dihydroxy-acid dehydratase: ilvD (ASA1KI_31060).
5. 3-Methyl-2-oxobutanoic acid <=> L-Valine. Reaction R01214.
6. New starting compound: 2-Oxobutanoate <=> (S)-2-Aceto-2-hydroxybutanoate. Pyruvate + 2-Oxobutanoate <=> (S)-2-Aceto-2-hydroxybutanoate + CO2 (R08648, EC 2.2.1.6). Catalysed by acetolactate synthase I/II/III large subunit: ilvB_1, ilvB_2; acetolactate synthase I/III small subunit: ilvN.
7. (S)-2-Aceto-2-hydroxybutanoate <=> (R)-3-Hydroxy-3-methyl-2-oxopentanoate (R05069, EC 1.1.1.86). Catalysed by ketol-acid reductoisomerase: ilvC.
8. (R)-3-Hydroxy-3-methyl-2-oxopentanoate <=> (R)-2,3-Dihydroxy-3-methylpentanoate. (R)-2,3-Dihydroxy-3-methylpentanoate + NADP+ <=> (R)-3-Hydroxy-3-methyl-2-oxopentanoate + NADPH + H+ (R05068, EC 1.1.1.86). Catalysed by ketol-acid reductoisomerase: ilvC.
9. (R)-2,3-Dihydroxy-3-methylpentanoate <=> (S)-3-Methyl-2-oxopentanoic acid. (R)-2,3-Dihydroxy-3-methylpentanoate <=> (S)-3-Methyl-2-oxopentanoic acid + H2O (R05070, EC 4.2.1.9). Catalysed by dihydroxy-acid dehydratase: ilvD.
10. (S)-3-Methyl-2-oxopentanoic acid <=> L-Isoleucine. Reaction R02199.

## Trehalose biosynthesis, D-glucose-1P => trehalose (module M00565, complete in this genome)
1. D-Glucose 1-phosphate <=> ADP-glucose. ATP + D-Glucose 1-phosphate <=> Diphosphate + ADP-glucose (R00948, EC 2.7.7.27). Catalysed by glucose-1-phosphate adenylyltransferase: ASA1KI_17920.
2. ADP-glucose <=> Amylose. ADP-glucose + Amylose <=> ADP + Amylose (R02421, EC 2.4.1.21). Catalysed by starch synthase: glgA (ASA1KI_36720).
3. Amylose <=> Starch (R02110, EC 2.4.1.18). Catalysed by 1,4-alpha-glucan branching enzyme: glgB (ASA1KI_28700); 1,4-alpha-glucan branching enzyme: ASA1KI_28710.
4. Starch <=> Maltodextrin. Starch + n H2O <=> (n+1) Maltodextrin (R11261, EC 3.2.1.68). Catalysed by isoamylase: glgX (ASA1KI_14860).
5. Maltodextrin <=> 1-alpha-D-[(1->4)-alpha-D-Glucosyl](n-1)-alpha-D-glucopyranoside (R01824, EC 5.4.99.15). Catalysed by (1->4)-alpha-D-glucan 1-alpha-D-glucosylmutase: treY (ASA1KI_14870).
6. 1-alpha-D-[(1->4)-alpha-D-Glucosyl](n-1)-alpha-D-glucopyranoside <=> alpha,alpha-Trehalose. 1-alpha-D-[(1->4)-alpha-D-Glucosyl](n-1)-alpha-D-glucopyranoside + H2O <=> alpha,alpha-Trehalose + Maltodextrin (R11256, EC 3.2.1.141). Catalysed by maltooligosyltrehalose trehalohydrolase: treZ (ASA1KI_14880).

## Tryptophan biosynthesis, chorismate => tryptophan (module M00023, complete in this genome)
1. Chorismate <=> Anthranilate. Chorismate + Ammonia <=> Anthranilate + Pyruvate + H2O (R00985, EC 4.1.3.27). Catalysed by anthranilate synthase component I: trpE (ASA1KI_17910). Alternatively: Chorismate + L-Glutamine <=> Anthranilate + Pyruvate + L-Glutamate (R00986, EC 4.1.3.27). Catalysed by anthranilate synthase component I: trpE.
2. Anthranilate <=> N-(5-Phospho-D-ribosyl)anthranilate. Reaction R01073.
3. N-(5-Phospho-D-ribosyl)anthranilate <=> 1-(2-Carboxyphenylamino)-1-deoxy-D-ribulose 5-phosphate. Reaction R03509.
4. 1-(2-Carboxyphenylamino)-1-deoxy-D-ribulose 5-phosphate <=> Indoleglycerol phosphate. 1-(2-Carboxyphenylamino)-1-deoxy-D-ribulose 5-phosphate <=> Indoleglycerol phosphate + CO2 + H2O (R03508, EC 4.1.1.48). Catalysed by indole-3-glycerol phosphate synthase: trpC (ASA1KI_36200).
5. Indoleglycerol phosphate <=> L-Tryptophan. L-Serine + Indoleglycerol phosphate <=> L-Tryptophan + D-Glyceraldehyde 3-phosphate + H2O (R02722, EC 4.2.1.20). Catalysed by tryptophan synthase beta chain: ASA1KI_01560.

## Leucine biosynthesis, 2-oxoisovalerate => 2-oxoisocaproate (module M00432, complete in this genome)
1. 3-Methyl-2-oxobutanoic acid + Acetyl-CoA <=> alpha-Isopropylmalate. alpha-Isopropylmalate + CoA <=> Acetyl-CoA + 3-Methyl-2-oxobutanoic acid + H2O (R01213, EC 2.3.3.13). Catalysed by 2-isopropylmalate synthase: leuA (ASA1KI_18160), cimA (ASA1KI_26980).
2. alpha-Isopropylmalate <=> (2R,3S)-3-Isopropylmalate. alpha-Isopropylmalate <=> 2-Isopropylmaleate + H2O (R03968, EC 4.2.1.33). Catalysed by 3-isopropylmalate/(R)-2-methylmalate dehydratase large subunit: leuC (ASA1KI_24140); 3-isopropylmalate/(R)-2-methylmalate dehydratase small subunit: leuD (ASA1KI_24150). Then: (2R,3S)-3-Isopropylmalate <=> 2-Isopropylmaleate + H2O (R04001, EC 4.2.1.33). Catalysed by 3-isopropylmalate/(R)-2-methylmalate dehydratase large subunit: leuC; 3-isopropylmalate/(R)-2-methylmalate dehydratase small subunit: leuD.
3. (2R,3S)-3-Isopropylmalate => 4-Methyl-2-oxopentanoate. (2R,3S)-3-Isopropylmalate + NAD+ <=> (2S)-2-Isopropyl-3-oxosuccinate + NADH + H+ (R04426, EC 1.1.1.85). Catalysed by 3-isopropylmalate dehydrogenase: leuB (ASA1KI_31620). Then: 4-Methyl-2-oxopentanoate + CO2 <=> (2S)-2-Isopropyl-3-oxosuccinate (R01652). Non-enzymatic.

## Histidine biosynthesis, PRPP => histidine (module M00026, partly present)
1. 5-Phospho-alpha-D-ribose 1-diphosphate <=> 1-(5-Phospho-D-ribosyl)-ATP. 1-(5-Phospho-D-ribosyl)-ATP + Diphosphate <=> ATP + 5-Phospho-alpha-D-ribose 1-diphosphate (R01071, EC 2.4.2.17). Catalysed by ATP phosphoribosyltransferase: hisG (ASA1KI_17850).
2. 1-(5-Phospho-D-ribosyl)-ATP <=> Phosphoribosyl-AMP. Reaction R04035.
3. Phosphoribosyl-AMP <=> 5-(5-Phospho-D-ribosylaminoformimino)-1-(5-phosphoribosyl)-imidazole-4-carboxamide. Phosphoribosyl-AMP + H2O <=> 5-(5-Phospho-D-ribosylaminoformimino)-1-(5-phosphoribosyl)-imidazole-4-carboxamide (R04037, EC 3.5.4.19). Catalysed by phosphoribosyl-AMP cyclohydrolase: hisI (ASA1KI_44800).
4. 5-(5-Phospho-D-ribosylaminoformimino)-1-(5-phosphoribosyl)-imidazole-4-carboxamide <=> N-(5'-Phospho-D-1'-ribulosylformimino)-5-amino-1-(5''-phospho-D-ribosyl)-4-imidazolecarboxamide. Reaction R04640.
5. N-(5'-Phospho-D-1'-ribulosylformimino)-5-amino-1-(5''-phospho-D-ribosyl)-4-imidazolecarboxamide <=> D-erythro-1-(Imidazol-4-yl)glycerol 3-phosphate. N-(5'-Phospho-D-1'-ribulosylformimino)-5-amino-1-(5''-phospho-D-ribosyl)-4-imidazolecarboxamide + L-Glutamine <=> D-erythro-1-(Imidazol-4-yl)glycerol 3-phosphate + 1-(5'-Phosphoribosyl)-5-amino-4-imidazolecarboxamide + L-Glutamate (R04558, EC 4.3.2.10). Catalysed by imidazole glycerol-phosphate synthase subunit HisF: hisF (ASA1KI_36810); imidazole glycerol-phosphate synthase subunit HisH: hisH (ASA1KI_01740).
6. D-erythro-1-(Imidazol-4-yl)glycerol 3-phosphate <=> 3-(Imidazol-4-yl)-2-oxopropyl phosphate. D-erythro-1-(Imidazol-4-yl)glycerol 3-phosphate <=> 3-(Imidazol-4-yl)-2-oxopropyl phosphate + H2O (R03457, EC 4.2.1.19). Catalysed by imidazoleglycerol-phosphate dehydratase: hisB (ASA1KI_01880).
7. 3-(Imidazol-4-yl)-2-oxopropyl phosphate <=> L-Histidinol phosphate. L-Histidinol phosphate + 2-Oxoglutarate <=> 3-(Imidazol-4-yl)-2-oxopropyl phosphate + L-Glutamate (R03243, EC 2.6.1.9). Catalysed by histidinol-phosphate aminotransferase: hisC_1 (ASA1KI_01890), hisC_2 (ASA1KI_11730).
8. L-Histidinol phosphate <=> L-Histidinol. L-Histidinol phosphate + H2O <=> L-Histidinol + Orthophosphate (R03013, EC 3.1.3.15). Catalysed by histidinol-phosphatase: hisN (ASA1KI_44580).
9. L-Histidinol <=> L-Histidinal. L-Histidinol + NAD+ <=> L-Histidinal + NADH + H+ (R03012, EC 1.1.1.23). Catalysed by histidinol dehydrogenase: hisD (ASA1KI_01920).
10. L-Histidinal <=> L-Histidine. L-Histidinal + H2O + NAD+ <=> L-Histidine + NADH + H+ (R01163, EC 1.1.1.23). Catalysed by histidinol dehydrogenase: hisD.

## C5 isoprenoid biosynthesis, non-mevalonate pathway (module M00096, partly present)
1. D-Glyceraldehyde 3-phosphate + Pyruvate <=> 1-Deoxy-D-xylulose 5-phosphate. Pyruvate + D-Glyceraldehyde 3-phosphate <=> 1-Deoxy-D-xylulose 5-phosphate + CO2 (R05636, EC 2.2.1.7). Catalysed by 1-deoxy-D-xylulose-5-phosphate synthase: dxs (ASA1KI_25620).
2. 1-Deoxy-D-xylulose 5-phosphate <=> 2-C-Methyl-D-erythritol 4-phosphate. 2-C-Methyl-D-erythritol 4-phosphate + NADP+ <=> 1-Deoxy-D-xylulose 5-phosphate + NADPH + H+ (R05688, EC 1.1.1.267). Catalysed by 1-deoxy-D-xylulose-5-phosphate reductoisomerase: ispC (ASA1KI_19400).
3. 2-C-Methyl-D-erythritol 4-phosphate <=> 4-(Cytidine 5'-diphospho)-2-C-methyl-D-erythritol. 2-C-Methyl-D-erythritol 4-phosphate + CTP <=> 4-(Cytidine 5'-diphospho)-2-C-methyl-D-erythritol + Diphosphate (R05633, EC 2.7.7.60). Catalysed by 2-C-methyl-D-erythritol 4-phosphate cytidylyltransferase: ispD_1 (ASA1KI_13730), ispD_2 (ASA1KI_39240).
4. 4-(Cytidine 5'-diphospho)-2-C-methyl-D-erythritol <=> 2-Phospho-4-(cytidine 5'-diphospho)-2-C-methyl-D-erythritol. 4-(Cytidine 5'-diphospho)-2-C-methyl-D-erythritol + ATP <=> 2-Phospho-4-(cytidine 5'-diphospho)-2-C-methyl-D-erythritol + ADP (R05634, EC 2.7.1.148). Catalysed by 4-diphosphocytidyl-2-C-methyl-D-erythritol kinase: ispE (ASA1KI_13760).
5. 2-Phospho-4-(cytidine 5'-diphospho)-2-C-methyl-D-erythritol <=> 2-C-Methyl-D-erythritol 2,4-cyclodiphosphate. 2-Phospho-4-(cytidine 5'-diphospho)-2-C-methyl-D-erythritol <=> 2-C-Methyl-D-erythritol 2,4-cyclodiphosphate + CMP (R05637, EC 4.6.1.12). Catalysed by 2-C-methyl-D-erythritol 2,4-cyclodiphosphate synthase: ispF (ASA1KI_13720).
6. 2-C-Methyl-D-erythritol 2,4-cyclodiphosphate <=> 1-Hydroxy-2-methyl-2-butenyl 4-diphosphate. 2-C-Methyl-D-erythritol 2,4-cyclodiphosphate + 2 Reduced ferredoxin <=> 1-Hydroxy-2-methyl-2-butenyl 4-diphosphate + H2O + 2 Oxidized ferredoxin (R08689, EC 1.17.7.1). Catalysed by (E)-4-hydroxy-3-methylbut-2-enyl-diphosphate synthase: ispG (ASA1KI_19380). Alternatively: 1-Hydroxy-2-methyl-2-butenyl 4-diphosphate + H2O + Oxidized flavodoxin <=> 2-C-Methyl-D-erythritol 2,4-cyclodiphosphate + Reduced flavodoxin (R10859, EC 1.17.7.3). Catalysed by (E)-4-hydroxy-3-methylbut-2-enyl-diphosphate synthase: ispG.
7. 1-Hydroxy-2-methyl-2-butenyl 4-diphosphate <=> Isopentenyl diphosphate. Reaction R05884.
8. Isopentenyl diphosphate <=> Dimethylallyl diphosphate. Reaction R01123.

## Shikimate pathway, phosphoenolpyruvate + erythrose-4P => chorismate (module M00022, partly present)
1. Phosphoenolpyruvate + D-Erythrose 4-phosphate <=> 2-Dehydro-3-deoxy-D-arabino-heptonate 7-phosphate. Phosphoenolpyruvate + D-Erythrose 4-phosphate + H2O <=> 2-Dehydro-3-deoxy-D-arabino-heptonate 7-phosphate + Orthophosphate (R01826, EC 2.5.1.54). Catalysed by 3-deoxy-7-phosphoheptulonate synthase: ASA1KI_03240; 3-deoxy-7-phosphoheptulonate synthase: aroF (ASA1KI_27210).
2. 2-Dehydro-3-deoxy-D-arabino-heptonate 7-phosphate <=> 3-Dehydroquinate. 2-Dehydro-3-deoxy-D-arabino-heptonate 7-phosphate <=> 3-Dehydroquinate + Orthophosphate (R03083, EC 4.2.3.4). Catalysed by 3-dehydroquinate synthase: aroB (ASA1KI_32200).
3. 3-Dehydroquinate <=> 3-Dehydroshikimate. 3-Dehydroquinate <=> 3-Dehydroshikimate + H2O (R03084, EC 4.2.1.10). Catalysed by 3-dehydroquinate dehydratase II: aroQ (ASA1KI_25130).
4. 3-Dehydroshikimate <=> Shikimate. Reaction R02413.
5. Shikimate <=> Shikimate 3-phosphate. Reaction R02412.
6. Shikimate 3-phosphate <=> 5-O-(1-Carboxyvinyl)-3-phosphoshikimate. Phosphoenolpyruvate + Shikimate 3-phosphate <=> Orthophosphate + 5-O-(1-Carboxyvinyl)-3-phosphoshikimate (R03460, EC 2.5.1.19). Catalysed by 3-phosphoshikimate 1-carboxyvinyltransferase: aroA (ASA1KI_34010).
7. 5-O-(1-Carboxyvinyl)-3-phosphoshikimate <=> Chorismate. 5-O-(1-Carboxyvinyl)-3-phosphoshikimate <=> Chorismate + Orthophosphate (R01714, EC 4.2.3.5). Catalysed by chorismate synthase: aroC (ASA1KI_45860).

## Menaquinone biosynthesis, chorismate (+ polyprenyl-PP) => menaquinol (module M00116, partly present)
1. Chorismate <=> Isochorismate (R01717, EC 5.4.4.2). Catalysed by menaquinone-specific isochorismate synthase: ASA1KI_30300.
2. Isochorismate <=> 2-Succinyl-5-enolpyruvyl-6-hydroxy-3-cyclohexene-1-carboxylate. Isochorismate + 2-Oxoglutarate <=> 2-Succinyl-5-enolpyruvyl-6-hydroxy-3-cyclohexene-1-carboxylate + CO2 (R08165, EC 2.2.1.9). Catalysed by 2-succinyl-5-enolpyruvyl-6-hydroxy-3-cyclohexene-1-carboxylate synthase: menD (ASA1KI_30310).
3. 2-Succinyl-5-enolpyruvyl-6-hydroxy-3-cyclohexene-1-carboxylate <=> (1R,6R)-6-Hydroxy-2-succinylcyclohexa-2,4-diene-1-carboxylate. Reaction R08166.
4. (1R,6R)-6-Hydroxy-2-succinylcyclohexa-2,4-diene-1-carboxylate <=> 2-Succinylbenzoate. Reaction R04031.
5. 2-Succinylbenzoate <=> 2-Succinylbenzoyl-CoA. Reaction R04030.
6. 2-Succinylbenzoyl-CoA <=> 1,4-Dihydroxy-2-naphthoyl-CoA. 2-Succinylbenzoyl-CoA <=> 1,4-Dihydroxy-2-naphthoyl-CoA + H2O (R07263, EC 4.1.3.36). Catalysed by naphthoate synthase: menB (ASA1KI_30320).
7. 1,4-Dihydroxy-2-naphthoyl-CoA <=> 1,4-Dihydroxy-2-naphthoate. 1,4-Dihydroxy-2-naphthoyl-CoA + H2O <=> 1,4-Dihydroxy-2-naphthoate + CoA (R07262, EC 3.1.2.28). Catalysed by 1,4-dihydroxy-2-naphthoyl-CoA hydrolase: ASA1KI_09300.
8. 1,4-Dihydroxy-2-naphthoate + all-trans-Polyprenyl diphosphate <=> Demethylmenaquinol. Reaction R10757.
9. Demethylmenaquinol <=> Menaquinol. Demethylmenaquinol + S-Adenosyl-L-methionine <=> Menaquinol + S-Adenosyl-L-homocysteine (R09736, EC 2.1.1.163). Catalysed by demethylmenaquinone methyltransferase / 2-methoxy-6-polyprenyl-1,4-benzoquinol methylase: ubiE (ASA1KI_26880).

## Ornithine-ammonia cycle (module M00978, partly present)
1. Ammonia <=> L-Glutamine. ATP + L-Glutamate + Ammonia <=> ADP + Orthophosphate + L-Glutamine (R00253, EC 6.3.1.2). Catalysed by glutamine synthetase: glnA (ASA1KI_25160).
2. L-Glutamine <=> Carbamoyl phosphate. 2 ATP + L-Glutamine + HCO3- + H2O <=> 2 ADP + Orthophosphate + L-Glutamate + Carbamoyl phosphate (R00575, EC 6.3.5.5). Catalysed by carbamoyl-phosphate synthase small subunit: carA (ASA1KI_39260).
3. Carbamoyl phosphate <=> L-Citrulline. Carbamoyl phosphate + L-Ornithine <=> Orthophosphate + L-Citrulline (R01398, EC 2.1.3.3). Catalysed by ornithine carbamoyltransferase: argF (ASA1KI_08230).
4. L-Citrulline <=> N-(L-Arginino)succinate. Reaction R01954.
5. N-(L-Arginino)succinate <=> L-Arginine. N-(L-Arginino)succinate <=> Fumarate + L-Arginine (R01086, EC 4.3.2.1). Catalysed by argininosuccinate lyase: argH (ASA1KI_19740).
6. L-Arginine <=> CO2 + Ammonia. Reaction R13308.

## dTDP-L-Rha biosynthesis, Glc-1P => dTDP-L-Rha (module M00793, partly present)
1. D-Glucose 1-phosphate <=> dTDP-glucose. dTTP + D-Glucose 1-phosphate <=> Diphosphate + dTDP-glucose (R02328, EC 2.7.7.24). Catalysed by glucose-1-phosphate thymidylyltransferase: rfbA (ASA1KI_45690).
2. dTDP-glucose <=> dTDP-4-oxo-6-deoxy-D-glucose. dTDP-glucose <=> dTDP-4-oxo-6-deoxy-D-glucose + H2O (R06513, EC 4.2.1.46). Catalysed by dTDP-glucose 4,6-dehydratase: rfbB (ASA1KI_45680).
3. dTDP-4-oxo-6-deoxy-D-glucose <=> dTDP-4-dehydro-beta-L-rhamnose (R06514, EC 5.1.3.13). Catalysed by dTDP-4-dehydrorhamnose 3,5-epimerase: rfbC (ASA1KI_44520).
4. dTDP-4-dehydro-beta-L-rhamnose <=> dTDP-L-rhamnose. Reaction R02777.

## C10-C20 isoprenoid biosynthesis, bacteria (module M00364, partly present)
1. Dimethylallyl diphosphate + Isopentenyl diphosphate <=> Geranyl diphosphate. Dimethylallyl diphosphate + Isopentenyl diphosphate <=> Diphosphate + Geranyl diphosphate (R01658, EC 2.5.1.1). Catalysed by farnesyl diphosphate synthase: ispA (ASA1KI_35080).
2. Geranyl diphosphate + Isopentenyl diphosphate <=> trans,trans-Farnesyl diphosphate. Geranyl diphosphate + Isopentenyl diphosphate <=> Diphosphate + trans,trans-Farnesyl diphosphate (R02003, EC 2.5.1.10). Catalysed by farnesyl diphosphate synthase: ispA.
3. trans,trans-Farnesyl diphosphate + Isopentenyl diphosphate <=> Geranylgeranyl diphosphate. Reaction R02061.

## Further reactions
- 2-Phosphoglycolate <=> Glycolate. 2-Phosphoglycolate + H2O <=> Glycolate + Orthophosphate (R01334, EC 3.1.3.18). Catalysed by phosphoglycolate phosphatase: gph (ASA1KI_01020).
- Glycolate + Oxygen <=> Glyoxylate + Hydrogen peroxide (R00475, EC 1.1.3.15). Catalysed by glycolate dehydrogenase FAD-binding subunit: ASA1KI_00930.
- Glycine <=> Ammonia. Glycine + Tetrahydrofolate + NAD+ <=> 5,10-Methylenetetrahydrofolate + Ammonia + CO2 + NADH + H+ (R01221, EC 1.4.1.27). Catalysed by glycine cleavage system P protein (glycine dehydrogenase): gcvP (ASA1KI_36480); dihydrolipoyl dehydrogenase: lpdA_1 (ASA1KI_31500), lpdA_2 (ASA1KI_39520); glycine cleavage system T protein (aminomethyltransferase): gcvT (ASA1KI_17960); glycine cleavage system H protein: gcvH (ASA1KI_17970).
- 2,5-Diamino-6-(5-phospho-D-ribosylamino)pyrimidin-4(3H)-one <=> 5-Amino-6-(5'-phosphoribosylamino)uracil. 2,5-Diamino-6-(5-phospho-D-ribosylamino)pyrimidin-4(3H)-one + H2O <=> 5-Amino-6-(5'-phosphoribosylamino)uracil + Ammonia (R03459, EC 3.5.4.26). Catalysed by diaminohydroxyphosphoribosylaminopyrimidine deaminase / 5-amino-6-(5-phosphoribosylamino)uracil reductase: ribD (ASA1KI_31600).
- 5-Amino-6-(5'-phosphoribosylamino)uracil <=> 5-Amino-6-(5'-phospho-D-ribitylamino)uracil. 5-Amino-6-(5'-phospho-D-ribitylamino)uracil + NADP+ <=> 5-Amino-6-(5'-phosphoribosylamino)uracil + NADPH + H+ (R03458, EC 1.1.1.193). Catalysed by diaminohydroxyphosphoribosylaminopyrimidine deaminase / 5-amino-6-(5-phosphoribosylamino)uracil reductase: ribD.
- 5-Amino-6-(1-D-ribitylamino)uracil + L-3,4-Dihydroxybutan-2-one 4-phosphate <=> 6,7-Dimethyl-8-(D-ribityl)lumazine. 5-Amino-6-(1-D-ribitylamino)uracil + L-3,4-Dihydroxybutan-2-one 4-phosphate <=> 6,7-Dimethyl-8-(D-ribityl)lumazine + 2 H2O + Orthophosphate (R04457, EC 2.5.1.78). Catalysed by 6,7-dimethyl-8-ribityllumazine synthase: ribH (ASA1KI_01620).
- 2-Methoxy-6-all-trans-polyprenyl-1,4-benzoquinol <=> 5-Methoxy-2-methyl-3-(all-trans-polyprenyl)benzene-1,4-diol. S-Adenosyl-L-methionine + 2-Methoxy-6-all-trans-polyprenyl-1,4-benzoquinol <=> S-Adenosyl-L-homocysteine + 5-Methoxy-2-methyl-3-(all-trans-polyprenyl)benzene-1,4-diol (R09737, EC 2.1.1.201). Catalysed by demethylmenaquinone methyltransferase / 2-methoxy-6-polyprenyl-1,4-benzoquinol methylase: ubiE.
- D-Fructose 6-phosphate <=> D-Mannose 6-phosphate. D-Mannose 6-phosphate <=> D-Fructose 6-phosphate (R00772, EC 5.3.1.8). Catalysed by mannose-6-phosphate isomerase: ASA1KI_04680.
- Uroporphyrinogen III <=> Precorrin 2. 2 S-Adenosyl-L-methionine + Uroporphyrinogen III <=> 2 S-Adenosyl-L-homocysteine + Precorrin 2 (R03194, EC 2.1.1.107). Catalysed by uroporphyrinogen III methyltransferase / synthase: cobA.
- Anthraniloyl-CoA <=> 2-Methylquinolin-4-ol. Anthraniloyl-CoA + 2 Malonyl-CoA <=> 2-Methylquinolin-4-ol + 3 CO2 + 3 CoA (R12049, EC 2.3.1.-). Catalysed by acyl carrier protein: ASA1KI_28760, ASA1KI_43320, acpP (ASA1KI_45090).
- Indoleglycerol phosphate <=> Indole. Indoleglycerol phosphate <=> Indole + D-Glyceraldehyde 3-phosphate (R02340, EC 4.2.1.20). Catalysed by tryptophan synthase beta chain: ASA1KI_01560.
- L-Methionine <=> S-Adenosyl-L-methionine. Orthophosphate + Diphosphate + S-Adenosyl-L-methionine <=> ATP + L-Methionine + H2O (R00177, EC 2.5.1.6). Catalysed by S-adenosylmethionine synthetase: metK (ASA1KI_19600).
- L-Aspartate 4-semialdehyde <=> (2S,4S)-4-Hydroxy-2,3,4,5-tetrahydrodipicolinate. L-Aspartate 4-semialdehyde + Pyruvate <=> (2S,4S)-4-Hydroxy-2,3,4,5-tetrahydrodipicolinate + H2O (R10147, EC 4.3.3.7). Catalysed by 4-hydroxy-tetrahydrodipicolinate synthase: ASA1KI_15730, dapA_1 (ASA1KI_30810), dapA_2 (ASA1KI_38040).
